Lactobacillus harbinensis strain BM-LH14723 (Tjmoutinho/Lactobacillus): Fatty Acid Degradation
Organism: Schleiferilactobacillus harbinensis
3 reactions and 7 genes.
The model file names no subsystems; reactions are grouped by the subsystem or pathway that their identifiers have in BiGG, VMH, KEGG or MetaCyc, so a group may be only a fragment of its pathway.

- NAD + (S)-3-Hydroxybutyryl-CoA <=> NADH + H+ + Acetoacetyl-CoA in the cytosol. (S)-3-Hydroxybutanoyl-CoA:NAD+ oxidoreductase (EC 1.1.1.211, 1.1.1.35), encoded by 304207_._4_._peg_._2550 or 304207_._4_._peg_._2550.
- 2 Acetyl-CoA <=> CoA + Acetoacetyl-CoA in the cytosol. Acetyl-CoA:acetyl-CoA C-acetyltransferase (EC 2.3.1.9), encoded by 304207_._4_._peg_._52 or 304207_._4_._peg_._52.
- NAD + 1-Alcohol <=> NADH + H+ + RCHO in the cytosol. primary_alcohol:NAD+ oxidoreductase (EC 1.1.1.1, 1.1.1.71), encoded by 304207_._4_._peg_._1973 or 304207_._4_._peg_._1996 or 304207_._4_._peg_._2226 or 304207_._4_._peg_._358 or 304207_._4_._peg_._700.

Genes: 304207_._4_._peg_._2550, 304207_._4_._peg_._52, 304207_._4_._peg_._1973, 304207_._4_._peg_._1996, 304207_._4_._peg_._2226, 304207_._4_._peg_._358, 304207_._4_._peg_._700